One subsystem of Path2Models BMID000000141257, a genome-scale metabolic model of Bacillus thuringiensis (strain BMB171): 1 reaction and 2 genes.
The model assigns no subsystems; reactions are grouped by the KEGG pathway of their KEGG reaction, so a group may be only a fragment of its pathway. Arrows are two-way because the pipeline did not curate directions.

- H(+) + S-adenosyl-L-homocysteine + feruloyl-CoA ⇌ S-adenosyl-L-methionine + caffeoyl-CoA in the intracellular. S-Adenosyl-L-methionine:caffeoyl-CoA 3-O-methyltransferase (EC 2.1.1.104), encoded by MetaCyc_GJBQ_2261_MONOMER or MetaCyc_GJBQ_4162_MONOMER. KEGG R01942.

Subsystem: Flavonoid biosynthesis